One subsystem of KBase model GCF_000972865.1, a genome-scale metabolic model of Pseudoxanthomonas suwonensis: 9 reactions and 13 genes.
The model file names no subsystems; reactions are grouped by the subsystem or pathway that their identifiers have in BiGG, VMH, KEGG or MetaCyc, so a group may be only a fragment of its pathway.

1. phosphate:oxaloacetate carboxy-lyase (adding phosphate;phosphoenolpyruvate-forming), EC 4.1.1.31
   Phosphate + Oxaloacetate + H+ <-> H2O + CO2 + Phosphoenolpyruvate  (cytosol)
   Genes: WQ53_RS04645
   KEGG R00345

2. (S)-lactaldehyde:NAD+ oxidoreductase, EC 1.2.1.-, 1.2.1.21, 1.2.1.22
   H2O + NAD + L-Lactaldehyde <-> NADH + 2 H+ + L-Lactate  (cytosol)
   Genes: WQ53_RS12610 and WQ53_RS01170
   KEGG R01446

3. (S)-Lactate:ferricytochrome-c 2-oxidoreductase, EC 1.1.2.3
   2 Cytochrome c3+ + L-Lactate <-> Pyruvate + 2 H+ + 2 Cytochrome c2+  (cytosol)
   Genes: WQ53_RS04940
   KEGG R00196

4. ATP:pyruvate,water phosphotransferase, EC 2.7.9.2
   H2O + ATP + Pyruvate -> Phosphate + AMP + Phosphoenolpyruvate + 3 H+  (cytosol)
   Genes: WQ53_RS00145
   KEGG R00199

5. Acetyl phosphate phosphohydrolase, EC 3.6.1.7
   H2O + Acetylphosphate -> Phosphate + Acetate + H+  (cytosol)
   Genes: WQ53_RS03900
   KEGG R00317

6. (R)-S-Lactoylglutathione hydrolase, EC 3.1.2.6
   H2O + (R)-S-Lactoylglutathione -> GSH + H+ + D-Lactate  (cytosol)
   Genes: WQ53_RS02150 and WQ53_RS07735 and WQ53_RS09020
   KEGG R01736

7. (R)-S-Lactoylglutathione methylglyoxal-lyase (isomerizing), EC 4.4.1.5
   (R)-S-Lactoylglutathione <-> GSH + 2-Oxopropanal  (cytosol)
   Genes: WQ53_RS04980 and WQ53_RS15375
   KEGG R02530

8. acetyl-CoA:glyoxylate C-acetyltransferase (thioester-hydrolysing, carboxymethyl-forming), EC 2.3.3.9, 4.1.3.2
   H2O + Acetyl-CoA + Glyoxalate -> CoA + H+ + L-Malate  (cytosol)
   Genes: WQ53_RS07140
   KEGG R00472

9. (S)-Malate:NADP+ oxidoreductase(oxaloacetate-decarboxylating), EC 1.1.1.40
   NADP + L-Malate -> NADPH + CO2 + Pyruvate  (cytosol)
   Genes: WQ53_RS09735
   KEGG R00216

Subsystem: Pyruvate metabolism